AGORA2 Pseudomonas aeruginosa PAO1: Selenoamino acid metabolism
Organism: Pseudomonas aeruginosa PAO1
5 reactions and 9 genes.
Reactions are grouped by the subsystem they have in other AGORA2 strains.

1. Cystathionine Gamma-Lyase (HMR_7137), EC 4.4.1.1
   H2O + selenomethionine <-> 2-Oxobutanoate + Methaneselenol + Ammonium  (cytoplasm)
   Genes: 208964.12.421.peg

2. Se-Adenosylselenohomocysteine Hydrolase (SEAHCYSHYD), EC 3.3.1.1
   H2O + Se-Adenosylselenohomocysteine -> Adenosine + Selenohomocysteine  (cytoplasm)
   Genes: DW52_RS0109485 or DW52_RS0117700 or DW52_RS0122150

3. Selanocystathionine Beta-Synthase (SELCYSTS), EC 4.2.1.22
   Selenohomocysteine + L-serine -> H2O + Selenocystathionine  (cytoplasm)
   Genes: WP_003100955.1 or DW52_RS0102320

4. Selenophosphate Synthase (SELNPS), EC 2.7.9.3
   ATP + H2O + Selenide -> AMP + phosphate + Selenophosphate  (cytoplasm)
   Genes: DW52_RS0109305 or WP_003085081.1

5. selenocysteine synthase (SELCYSS), EC 2.9.1.1
   Selenophosphate + L-Seryl-tRNA(Sec) -> H+ + phosphate + L-Selenocysteinyl-tRNA(Sec)  (cytoplasm)
   Genes: WP_003105021.1